# Sulfur cycle - Thiothrix subterranea
KEGG pathway tsb01320
Organism: Thiothrix subterranea (Prokaryotes > Bacteria > other Gammaproteobacteria > Thiothrix)
Genes are placed on KEGG's reference pathway by orthology. The organism may not use every step.
Class: Pathway map

[Dissimilatory sulfate reduction, sulfate => H2S (module M00596, complete in this genome)]
(1) Sulfate => Adenylyl sulfate. ATP + Sulfate <=> Diphosphate + Adenylyl sulfate (R00529, EC 2.7.7.4). Catalysed by sulfate adenylyltransferase: HMY34_07620, sat (HMY34_11170).
(2) Adenylyl sulfate => Sulfite. AMP + Sulfite + FAD <=> Adenylyl sulfate + FADH2 (R08553, EC 1.8.99.2). Catalysed by adenylylsulfate reductase, subunit A: HMY34_11180; adenylylsulfate reductase, subunit B: aprB (HMY34_11175).
(3) Sulfite => Protein-trisulfide. Protein-trisulfide + NAD+ + 3 H2O <=> Protein dithiol + Sulfite + NADH + H+ (R00861, EC 1.8.1.22). Catalysed by dissimilatory sulfite reductase alpha subunit: dsrA (HMY34_03710); dissimilatory sulfite reductase beta subunit: dsrB (HMY34_03705); dissimilatory sulfite reductase flavoprotein subunit: HMY34_03670.
(4) Protein-trisulfide => Hydrogen sulfide. Hydrogen sulfide + Protein dithiol + 2 p-Benzoquinone <=> Protein-trisulfide + 2 Hydroquinone (R13227, EC 1.8.5.10). Catalysed by [DsrC]-trisulfide reductase subunit M: HMY34_03680; [DsrC]-trisulfide reductase subunit K: HMY34_03675; [DsrC]-trisulfide reductase subunit J: HMY34_03665; [DsrC]-trisulfide reductase subunit O: HMY34_03660; [DsrC]-trisulfide reductase subunit P: nrfD (HMY34_03655).

[Further reactions]
Thiosulfate => Sulfate. Thiosulfate + 5 H2O + 8 Ferricytochrome c <=> 2 Sulfate + 8 Ferrocytochrome c + 10 H+ (R10151). Catalysed by L-cysteine S-thiosulfotransferase: soxA (HMY34_03755), soxA (HMY34_11045); L-cysteine S-thiosulfotransferase: soxX (HMY34_03760), soxX (HMY34_11060); S-sulfosulfanyl-L-cysteine sulfohydrolase: soxB (HMY34_10995); sulfur-oxidizing protein SoxY: soxY (HMY34_11040), soxY (HMY34_11055); sulfur-oxidizing protein SoxZ: soxZ (HMY34_11035), soxZ (HMY34_11050).
Hydrogen sulfide => Sulfur. Hydrogen sulfide + 2 Ferricytochrome c <=> Sulfur + 2 Ferrocytochrome c + 2 H+ (R09499, EC 1.8.2.3). Catalysed by sulfide dehydrogenase [flavocytochrome c] flavoprotein chain: HMY34_12135, HMY34_18510; cytochrome subunit of sulfide dehydrogenase: HMY34_18505.

[Modules complete in this genome]
Sulfur oxidation, SOX system, thiosulfate => sulfate (M00595)
Dissimilatory sulfate reduction, sulfate => H2S (M00596)
Sulfide oxidation, sulfide => sulfur (M00985)
